Sulfur cycle - Helicobacter felistomachi
KEGG pathway hfi01320
Organism: Helicobacter felistomachi (Prokaryotes > Bacteria > Campylobacterota > Helicobacter)
The steps and any description are KEGG's general ones. This genome's genes are matched to them by orthology.
Only part of this genome's gene assignments is listed here.
Class: Pathway map

Reactions
- Hydrogen sulfide => L-Cysteine. O-Acetyl-L-serine + Hydrogen sulfide <=> L-Cysteine + Acetate (R00897, EC 2.5.1.47). Catalysed by cysteine synthase: cysK_1 (NHP21005_01670), cysK_2 (NHP21005_03720).

Modules complete in this genome
- Cysteine biosynthesis, serine => cysteine (M00021)
